Glycine, serine, alanine, and threonine metabolism in Bacillus cereus B4264
Subsystem of AGORA2 Bacillus cereus B4264, a genome-scale metabolic model of Bacillus cereus B4264, version 2.01. It holds 22 reactions and 37 genes.

- L-aspartate + ATP -> 4-Phospho-L-aspartate + ADP in the cytosol. aspartate kinase, irreversible, encoded by 405532.5.1696.peg or 405532.5.3755.peg.
- L-Aspartate 4-semialdehyde + NADP+ + phosphate <-> 4-Phospho-L-aspartate + H+ + NADPH in the cytosol. aspartate-semialdehyde dehydrogenase (EC 1.2.1.11), encoded by 405532.5.2263_2.peg or 405532.5.3756_2.peg.
- Choline + NAD+ -> betaine aldehyde + H+ + NADH in the cytosol. choline dehydrogenase (EC 1.1.1.-, 1.1.1.1), encoded by WP_000438840.1 or WP_000644548.1 or BCB4264_RS13160 or WP_000901743.1 or WP_000645269.1 or BCB4264_RS22105 or WP_001158672.1 or BCB4264_RS11085.
- Hydrogen sulfide + L-serine -> L-cysteine + H2O in the cytosol. L-Serine hydro-lyase (adding homocysteine), encoded by BCB4264_RS22115.
- O2 + D-proline -> 1-pyrroline-2-carboxylate + Hydrogen peroxide + H+ in the cytosol. pro-D[c]:oxygen oxidoreductase (deaminating) (EC 1.4.3.3), encoded by BCB4264_RS14020.
- L-serine + 5,6,7,8-Tetrahydrofolate <-> Glycine + H2O + 5,10-Methylenetetrahydrofolate in the cytosol. Glycine Hydroxymethyltransferase, Reversible (EC 2.1.2.1), encoded by 405532.5.5261.peg.
- Glycine + H+ + Lipoylprotein -> S-Aminomethyldihydrolipoylprotein + CO2 in the cytosol. glycine-cleavage complex (EC 1.4.4.2), encoded by BCB4264_RS21370 or BCB4264_RS21375.
- S-Aminomethyldihydrolipoylprotein + 5,6,7,8-Tetrahydrofolate -> Dihydrolipolprotein + 5,10-Methylenetetrahydrofolate + Ammonium in the cytosol. glycine cleavage complex (EC 2.1.2.10), encoded by (BCB4264_RS25320 and BCB4264_RS21380) or (BCB4264_RS01760 or WP_000088589.1).
- Dihydrolipolprotein + NAD+ -> H+ + Lipoylprotein + NADH in the cytosol. glycine-cleavage complex (EC 1.8.1.4), encoded by (unknown gene and BCB4264_RS25320) or (BCB4264_RS25320 and BCB4264_RS21375 and BCB4264_RS21370).
- Acetyl-CoA + Glycine -> L-2-amino-3-oxobutanoic acid + CoA in the cytosol. glycine C-acetyltransferase irreversible, encoded by 405532.5.570_4.peg.
- H+ + 3-hydroxypyruvate + NADH <-> D-glycerate + NAD+ in the cytosol. glycerate dehydrogenase (EC 1.1.1.29), encoded by (BCB4264_RS24825 or BCB4264_RS07280) or (BCB4264_RS24825 or BCB4264_RS07280) or (BCB4264_RS07280 or BCB4264_RS24825).
- H+ + 3-hydroxypyruvate + NADPH <-> D-glycerate + NADP+ in the cytosol. Glycerate dehydrogenase (NADP) (EC 1.1.1.79, 1.1.1.81), encoded by (BCB4264_RS07280 or BCB4264_RS24825) or (BCB4264_RS07280 or BCB4264_RS24825).
- L-homoserine + NAD+ <-> L-Aspartate 4-semialdehyde + H+ + NADH in the cytosol. homoserine dehydrogenase (NADH) (EC 1.1.1.3), encoded by 405532.5.1844.peg or 405532.5.2446.peg or 405532.5.5351.peg.
- L-homoserine + NADP+ <-> L-Aspartate 4-semialdehyde + H+ + NADPH in the cytosol. homoserine dehydrogenase (NADPH) (EC 1.1.1.3), encoded by 405532.5.1844.peg or 405532.5.2446.peg or 405532.5.5351.peg.
- ATP + L-homoserine -> ADP + H+ + O-phosphonato-L-homoserine(2-) in the cytosol. homoserine kinase (EC 2.7.1.39), encoded by 405532.5.1846_6.peg.
- H2O + O-phosphonato-L-homoserine(2-) -> phosphate + L-threonine in the cytosol. Threonine Synthase (EC 4.2.3.1), encoded by 405532.5.1845.peg.
- NAD+ + L-threonine -> L-2-amino-3-oxobutanoic acid + H+ + NADH in the cytosol. L-threonine dehydrogenase (EC 1.1.1.103), encoded by 405532.5.571.peg.
- L-threonine -> 2-Oxobutanoate + Ammonium in the cytosol. L-Threonine Deaminase (EC 4.3.1.19), encoded by 405532.5.1730_3.peg or 405532.5.2297_2.peg.
- 3-Phospho-D-glycerate + NAD+ <-> 3-phosphonatooxypyruvate(3-) + H+ + NADH in the cytosol. 3-Phospho-D-glycerateNAD+ 2-oxidoreductase (EC 1.1.1.95), encoded by 405532.5.3124.peg.
- 3-phosphonatooxypyruvate(3-) + L-glutamate -> 2-Oxoglutarate + O-Phospho-L-serine in the cytosol. Phosphoserine Transaminase (EC 2.6.1.52), encoded by 405532.5.3125_2.peg.
- H2O + O2 + Sarcosine -> formaldehyde + Glycine + Hydrogen peroxide in the cytosol. sarcosine oxidase (EC 1.5.3.1), encoded by unknown gene and BCB4264_RS14040.
- D-serine -> Ammonium + Pyruvate in the cytosol. d_Serine deaminase (EC 4.3.1.18), encoded by BCB4264_RS08850 or WP_000658530.1.